# Lipopolysaccharide biosynthesis - Brachyspira hyodysenteriae B204
KEGG pathway bhyb00540
Organism: Brachyspira hyodysenteriae B204 (Prokaryotes > Bacteria > Spirochaetota > Brachyspira)
Projected from a reference pathway through KEGG orthologs, so not all of it need apply to this organism.
Only part of this genome's gene assignments is listed here.
Class: Metabolism > Glycan biosynthesis and metabolism

KDO2-lipid A biosynthesis, Raetz pathway, LpxL-LpxM type (module M00060, partly present)
1) UDP-N-acetyl-alpha-D-glucosamine => UDP-3-O-(3-hydroxytetradecanoyl)-N-acetylglucosamine. (3R)-3-Hydroxytetradecanoyl-[acyl-carrier protein] + UDP-N-acetyl-alpha-D-glucosamine <=> Acyl-carrier protein + UDP-3-O-(3-hydroxytetradecanoyl)-N-acetylglucosamine (R04567, EC 2.3.1.129). Catalysed by UDP-N-acetylglucosamine acyltransferase: lpxA (B204_001931).
2) UDP-3-O-(3-hydroxytetradecanoyl)-N-acetylglucosamine => UDP-3-O-(3-hydroxytetradecanoyl)-D-glucosamine. UDP-3-O-(3-hydroxytetradecanoyl)-N-acetylglucosamine + H2O <=> UDP-3-O-(3-hydroxytetradecanoyl)-D-glucosamine + Acetate (R04587, EC 3.5.1.108). Catalysed by UDP-3-O-[3-hydroxymyristoyl] N-acetylglucosamine deacetylase: lpxC (B204_001077).
3) UDP-3-O-(3-hydroxytetradecanoyl)-D-glucosamine => UDP-2,3-bis(3-hydroxytetradecanoyl)glucosamine. UDP-3-O-(3-hydroxytetradecanoyl)-D-glucosamine + (3R)-3-Hydroxytetradecanoyl-[acyl-carrier protein] <=> UDP-2,3-bis(3-hydroxytetradecanoyl)glucosamine + Acyl-carrier protein (R04550, EC 2.3.1.191). Catalysed by UDP-3-O-[3-hydroxymyristoyl] glucosamine N-acyltransferase: lpxD (B204_001179).
4) UDP-2,3-bis(3-hydroxytetradecanoyl)glucosamine => Lipid X. Reaction R04549.
5) UDP-2,3-bis(3-hydroxytetradecanoyl)glucosamine + Lipid X => Lipid A disaccharide. UDP-2,3-bis(3-hydroxytetradecanoyl)glucosamine + Lipid X <=> UDP + Lipid A disaccharide (R04606, EC 2.4.1.182). Catalysed by lipid-A-disaccharide synthase: lpxB (B204_001930).
6) Lipid A disaccharide => 2,3,2'3'-Tetrakis(3-hydroxytetradecanoyl)-D-glucosaminyl-1,6-beta-D-glucosamine 1,4'-bisphosphate. Reaction R04657.
7) 2,3,2'3'-Tetrakis(3-hydroxytetradecanoyl)-D-glucosaminyl-1,6-beta-D-glucosamine 1,4'-bisphosphate => 3-Deoxy-D-manno-octulosonyl-lipid IV(A). Reaction R04658.
8) 3-Deoxy-D-manno-octulosonyl-lipid IV(A) => KDO2-lipid IVA. Reaction R05074.
9) KDO2-lipid IVA => Lauroyl-KDO2-lipid IV(A). Dodecanoyl-[acyl-carrier protein] + KDO2-lipid IVA <=> Lauroyl-KDO2-lipid IV(A) + Acyl-carrier protein (R05146, EC 2.3.1.241). Catalysed by Kdo2-lipid IVA lauroyltransferase/acyltransferase: B204_001277.
10) Lauroyl-KDO2-lipid IV(A) => KDO2-lipid A. Reaction R05075.

Further reactions
Octadecanoyl-[acyl-carrier protein] + H. pylori KDO2-lipid IVA <=> Stearoyl-KDO2-lipid IVA + Acyl-carrier protein (R12193, EC 2.3.1.-). Catalysed by Kdo2-lipid IVA lauroyltransferase/acyltransferase: B204_001277.
